One subsystem of Pichia stipitis (Fxe/biomodels), a genome-scale metabolic model of Scheffersomyces stipitis: 46 reactions.

1. L-Tyrosine:tRNA(Tyr) ligase (AMP-forming)
   ATP + L-Tyrosine + tRNA(Tyr) => Diphosphate + AMP + L-Tyrosyl-tRNA(Tyr)  (cytosol)

2. L-Tyrosine:tRNA(Tyr) ligase (AMP-forming)
   ATP + L-Tyrosine + tRNA(Tyr) => Diphosphate + AMP + L-Tyrosyl-tRNA(Tyr)  (mitochondria)

3. L-Methionine:tRNAMet ligase (AMP-forming)
   ATP + L-Methionine + tRNA(Met) => Diphosphate + AMP + L-Methionyl-tRNA  (cytosol)

4. L-Methionine:tRNAMet ligase (AMP-forming)
   ATP + L-Methionine + tRNA(Met) => Diphosphate + AMP + L-Methionyl-tRNA  (mitochondria)

5. 10-Formyltetrahydrofolate:L-methionyl-tRNA N-formyltransferase
   10-Formyltetrahydrofolate + L-Methionyl-tRNA => Tetrahydrofolate + N-Formylmethionyl-tRNA  (mitochondria)

6. L-Serine:tRNA(Ser) ligase (AMP-forming)
   ATP + L-Serine + tRNA(Ser) => Diphosphate + AMP + L-Seryl-tRNA(Ser)  (cytosol)

7. L-Serine:tRNA(Ser) ligase (AMP-forming)
   ATP + L-Serine + tRNA(Ser) => Diphosphate + AMP + L-Seryl-tRNA(Ser)  (mitochondria)

8. L-serine:tRNASec ligase (AMP-forming)
   ATP + L-Serine + tRNA(Sec) => Diphosphate + AMP + L-Seryl-tRNA(Sec)  (mitochondria)

9. L-Aspartate:tRNA(Asp) ligase (AMP-forming)
   ATP + L-Aspartate + tRNA(Asp) => Diphosphate + AMP + L-Aspartyl-tRNA(Asp)  (cytosol)

10. L-Aspartate:tRNA(Asp) ligase (AMP-forming)
   ATP + L-Aspartate + tRNA(Asp) => Diphosphate + AMP + L-Aspartyl-tRNA(Asp)  (mitochondria)

11. Glycine:tRNA(Gly) ligase (AMP-forming)
   ATP + Glycine + tRNA(Gly) => Diphosphate + AMP + Glycyl-tRNA(Gly)  (cytosol)

12. Glycine:tRNA(Gly) ligase (AMP-forming)
   ATP + Glycine + tRNA(Gly) => Diphosphate + AMP + Glycyl-tRNA(Gly)  (mitochondria)

13. L-Proline:tRNA(Pro) ligase (AMP-forming)
   ATP + L-Proline + tRNA(Pro) => Diphosphate + AMP + L-Prolyl-tRNA(Pro)  (cytosol)

14. L-Proline:tRNA(Pro) ligase (AMP-forming)
   ATP + L-Proline + tRNA(Pro) => Diphosphate + AMP + L-Prolyl-tRNA(Pro)  (mitochondria)

15. L-Cysteine:tRNA(Cys) ligase (AMP-forming)
   ATP + L-Cysteine + tRNA(Cys) => Diphosphate + AMP + L-Cysteinyl-tRNA(Cys)  (cytosol)

16. L-Cysteine:tRNA(Cys) ligase (AMP-forming)
   ATP + L-Cysteine + tRNA(Cys) => Diphosphate + AMP + L-Cysteinyl-tRNA(Cys)  (mitochondria)

17. L-Glutamine:tRNA(Gln) ligase (AMP-forming)
   ATP + L-Glutamine + tRNA(Gln) => Diphosphate + AMP + Glutaminyl-tRNA  (cytosol)

18. L-Glutamine:tRNA(Gln) ligase (AMP-forming)
   ATP + L-Glutamine + tRNA(Gln) => Diphosphate + AMP + Glutaminyl-tRNA  (mitochondria)

19. L-Arginine:tRNA(Arg) ligase (AMP-forming)
   ATP + L-Arginine + tRNA(Arg) => Diphosphate + AMP + L-Arginyl-tRNA(Arg)  (mitochondria)

20. L-Tryptophan -tRNA(Trp) ligase (AMP-forming)
   ATP + L-Tryptophan + tRNA(Trp) => Diphosphate + AMP + L-Tryptophanyl-tRNA(Trp)  (cytosol)

21. L-Tryptophan -tRNA(Trp) ligase (AMP-forming)
   ATP + L-Tryptophan + tRNA(Trp) => Diphosphate + AMP + L-Tryptophanyl-tRNA(Trp)  (mitochondria)

22. L-Phenylalanine:tRNA(Ala) ligase (AMP-forming)
   ATP + L-Phenylalanine + tRNA(Phe) => Diphosphate + AMP + L-Phenylalanyl-tRNA(Phe)  (cytosol)

23. L-Phenylalanine:tRNA(Ala) ligase (AMP-forming)
   ATP + L-Phenylalanine + tRNA(Phe) => Diphosphate + AMP + L-Phenylalanyl-tRNA(Phe)  (mitochondria)

24. L-Histidine:tRNA(His) ligase (AMP-forming)
   ATP + L-Histidine + tRNA(His) => Diphosphate + AMP + L-Histidyl-tRNA(His)  (cytosol)

25. L-Histidine:tRNA(His) ligase (AMP-forming)
   ATP + L-Histidine + tRNA(His) => Diphosphate + AMP + L-Histidyl-tRNA(His)  (mitochondria)

26. L-Asparagine:tRNA(Asn) ligase (AMP-forming)
   ATP + L-Asparagine + tRNA(Asn) => Diphosphate + AMP + L-Asparaginyl-tRNA(Asn)  (cytosol)

27. L-Asparagine:tRNA(Asn) ligase (AMP-forming)
   ATP + L-Asparagine + tRNA(Asn) => Diphosphate + AMP + L-Asparaginyl-tRNA(Asn)  (mitochondria)

28. L-Threonine:tRNA(Thr) ligase (AMP-forming)
   ATP + L-Threonine + tRNA(Thr) => Diphosphate + AMP + L-Threonyl-tRNA(Thr)  (cytosol)

29. L-Threonine:tRNA(Thr) ligase (AMP-forming)
   ATP + L-Threonine + tRNA(Thr) => Diphosphate + AMP + L-Threonyl-tRNA(Thr)  (mitochondria)

30. L-Leucine:tRNA(Leu) ligase (AMP-forming)
   ATP + L-Leucine + tRNA(Leu) => Diphosphate + AMP + L-Leucyl-tRNA  (cytosol)

31. L-Leucine:tRNA(Leu) ligase (AMP-forming)
   ATP + L-Leucine + tRNA(Leu) => Diphosphate + AMP + L-Leucyl-tRNA  (mitochondria)

32. L-Isoleucine:tRNA(Ile) ligase (AMP-forming)
   ATP + L-Isoleucine + tRNA(Ile) => Diphosphate + AMP + L-Isoleucyl-tRNA(Ile)  (cytosol)

33. L-Isoleucine:tRNA(Ile) ligase (AMP-forming)
   ATP + L-Isoleucine + tRNA(Ile) => Diphosphate + AMP + L-Isoleucyl-tRNA(Ile)  (mitochondria)

34. L-Lysine:tRNALys ligase (AMP-forming)
   ATP + L-Lysine + tRNA(Lys) => Diphosphate + AMP + L-Lysyl-tRNA  (cytosol)

35. L-Lysine:tRNALys ligase (AMP-forming)
   ATP + L-Lysine + tRNA(Lys) => Diphosphate + AMP + L-Lysyl-tRNA  (mitochondria)

36. L-Alanine:tRNA(Ala) ligase (AMP-forming)
   ATP + L-Alanine + tRNA(Ala) => Diphosphate + AMP + L-Alanyl-tRNA  (cytosol)

37. L-Alanine:tRNA(Ala) ligase (AMP-forming)
   ATP + L-Alanine + tRNA(Ala) => Diphosphate + AMP + L-Alanyl-tRNA  (mitochondria)

38. L-Valine:tRNAVal ligase (AMP-forming)
   ATP + L-Valine + tRNA(Val) => Diphosphate + AMP + L-Valyl-tRNA(Val)  (cytosol)

39. L-Valine:tRNAVal ligase (AMP-forming)
   ATP + L-Valine + tRNA(Val) => Diphosphate + AMP + L-Valyl-tRNA(Val)  (mitochondria)

40. Asp-tRNA(Asn):L-glutamine amido-ligase (ADP-forming)
   ATP + H2O + L-Glutamine + L-Aspartyl-tRNA(Asn) => ADP + Orthophosphate + L-Glutamate + L-Asparaginyl-tRNA(Asn)  (cytosol)

41. Asp-tRNA(Asn):L-glutamine amido-ligase (ADP-forming)
   ATP + H2O + L-Glutamine + L-Aspartyl-tRNA(Asn) => ADP + Orthophosphate + L-Glutamate + L-Asparaginyl-tRNA(Asn)  (mitochondria)

42. L-Glutamate:tRNA(Glu) ligase (AMP-forming)
   ATP + L-Glutamate + tRNA(Glu) => Diphosphate + AMP + L-Glutamyl-tRNA(Glu)  (mitochondria)

43. Glu-tRNA(Gln):L-glutamine amido-ligase(ADP-forming)
   ATP + H2O + L-Glutamine + L-Glutamyl-tRNA(Gln) => ADP + Orthophosphate + L-Glutamate + Glutaminyl-tRNA  (cytosol)

44. Glu-tRNA(Gln):L-glutamine amido-ligase(ADP-forming)
   ATP + H2O + L-Glutamine + L-Glutamyl-tRNA(Gln) => ADP + Orthophosphate + L-Glutamate + Glutaminyl-tRNA  (mitochondria)

45. L-Arginyl-tRNA:protein arginyltransferase
   L-Arginyl-tRNA(Arg) + Protein => tRNA(Arg) + L-Arginyl-protein  (cytosol)

46. L-Arginine:tRNA(Arg) ligase (AMP-forming)
   ATP + L-Arginine + tRNA(Arg) => Diphosphate + AMP + L-Arginyl-tRNA(Arg)  (cytosol)

Subsystem: Aminoacyl-tRNA biosynthesis